# Lipoic acid metabolism - Acinetobacter baumannii BJAB0715
KEGG pathway abab00785
Organism: Acinetobacter baumannii BJAB0715 (Prokaryotes > Bacteria > other Gammaproteobacteria > Acinetobacter)
Genes are placed on KEGG's reference pathway by orthology. The organism may not use every step.
Class: Metabolism > Metabolism of cofactors and vitamins

Pyruvate oxidation, pyruvate => acetyl-CoA (module M00307, complete in this genome):
1) Pyruvate + Thiamin diphosphate => 2-(alpha-Hydroxyethyl)thiamine diphosphate. Pyruvate + Thiamin diphosphate <=> 2-(alpha-Hydroxyethyl)thiamine diphosphate + CO2 (R00014, EC 1.2.4.1). Catalysed by pyruvate dehydrogenase E1 component: BJAB0715_03708.
2) 2-(alpha-Hydroxyethyl)thiamine diphosphate + Enzyme N6-(lipoyl)lysine <=> [Dihydrolipoyllysine-residue acetyltransferase] S-acetyldihydrolipoyllysine + Thiamin diphosphate (R03270, EC 1.2.4.1). Catalysed by pyruvate dehydrogenase E1 component: BJAB0715_03708.
3) [Dihydrolipoyllysine-residue acetyltransferase] S-acetyldihydrolipoyllysine => Acetyl-CoA + Enzyme N6-(dihydrolipoyl)lysine. Acetyl-CoA + Enzyme N6-(dihydrolipoyl)lysine <=> CoA + [Dihydrolipoyllysine-residue acetyltransferase] S-acetyldihydrolipoyllysine (R02569, EC 2.3.1.12). Catalysed by pyruvate dehydrogenase E2 component (dihydrolipoyllysine-residue acetyltransferase): BJAB0715_01921, BJAB0715_03707.
- Alternative to steps 1-3: Pyruvate => Acetyl-CoA. Pyruvate + CoA + NAD+ <=> Acetyl-CoA + CO2 + NADH + H+ (R00209, EC 1.2.1.104). Catalysed by pyruvate dehydrogenase E1 component: BJAB0715_03708; dihydrolipoyl dehydrogenase: BJAB0715_01922, BJAB0715_03081, BJAB0715_03335; pyruvate dehydrogenase E2 component (dihydrolipoyllysine-residue acetyltransferase): BJAB0715_01921, BJAB0715_03707.
4) Enzyme N6-(dihydrolipoyl)lysine <=> Enzyme N6-(lipoyl)lysine. Enzyme N6-(dihydrolipoyl)lysine + NAD+ <=> Enzyme N6-(lipoyl)lysine + NADH + H+ (R07618, EC 1.8.1.4). Catalysed by dihydrolipoyl dehydrogenase: BJAB0715_01922, BJAB0715_03081, BJAB0715_03335.

Lipoic acid biosynthesis, plants and bacteria, octanoyl-ACP => dihydrolipoyl-E2/H (module M00881, complete in this genome):
1) Octanoyl-[acp] => [Lipoyl-carrier protein E2]-N6-octanoyl-L-lysine. Octanoyl-[acp] + Lipoyl-carrier protein E2 <=> [Lipoyl-carrier protein E2]-N6-octanoyl-L-lysine + Acyl-carrier protein (R12427, EC 2.3.1.181). Catalysed by lipoyl(octanoyl) transferase: BJAB0715_03097.
2) [Lipoyl-carrier protein E2]-N6-octanoyl-L-lysine => Enzyme N6-(dihydrolipoyl)lysine. [Lipoyl-carrier protein E2]-N6-octanoyl-L-lysine + [Fe-S] cluster scaffold protein carrying a [4Fe-4S]2+ cluster + 2 S-Adenosyl-L-methionine + 2 Reduced [2Fe-2S] ferredoxin + 8 H+ <=> Enzyme N6-(dihydrolipoyl)lysine + [Fe-S] cluster scaffold protein + 2 Hydrogen sulfide + 4 Fe2+ + 2 L-Methionine + 2 5'-Deoxyadenosine + 2 Oxidized [2Fe-2S] ferredoxin (R12423, EC 2.8.1.8). Catalysed by lipoyl synthase: BJAB0715_01918, BJAB0715_02736.
3) From the substrate of step 1: Octanoyl-[acp] => [Glycine cleavage system H]-N6-octanoyl-L-lysine. Octanoyl-[acp] + Glycine cleavage system H <=> [Glycine cleavage system H]-N6-octanoyl-L-lysine + Acyl-carrier protein (R12428, EC 2.3.1.181). Catalysed by lipoyl(octanoyl) transferase: BJAB0715_03097.
4) [Glycine cleavage system H]-N6-octanoyl-L-lysine => Dihydrolipoylprotein. [Glycine cleavage system H]-N6-octanoyl-L-lysine + [Fe-S] cluster scaffold protein carrying a [4Fe-4S]2+ cluster + 2 S-Adenosyl-L-methionine + 2 Reduced [2Fe-2S] ferredoxin + 8 H+ <=> Dihydrolipoylprotein + [Fe-S] cluster scaffold protein + 2 Hydrogen sulfide + 4 Fe2+ + 2 L-Methionine + 2 5'-Deoxyadenosine + 2 Oxidized [2Fe-2S] ferredoxin (R12424, EC 2.8.1.8). Catalysed by lipoyl synthase: BJAB0715_01918, BJAB0715_02736.

Further reactions:
- Dihydrolipoylprotein <=> Lipoylprotein. Dihydrolipoylprotein + NAD+ <=> Lipoylprotein + NADH + H+ (R03815, EC 1.8.1.4). Catalysed by dihydrolipoyl dehydrogenase: BJAB0715_01922, BJAB0715_03081, BJAB0715_03335.
- 2-Oxoglutarate + Thiamin diphosphate => 3-Carboxy-1-hydroxypropyl-ThPP. 2-Oxoglutarate + Thiamin diphosphate <=> 3-Carboxy-1-hydroxypropyl-ThPP + CO2 (R00621, EC 1.2.4.2). Catalysed by 2-oxoglutarate dehydrogenase E1 component: BJAB0715_03083.
- 3-Carboxy-1-hydroxypropyl-ThPP + Enzyme N6-(lipoyl)lysine <=> [Dihydrolipoyllysine-residue succinyltransferase] S-succinyldihydrolipoyllysine + Thiamin diphosphate (R03316, EC 1.2.4.2). Catalysed by 2-oxoglutarate dehydrogenase E1 component: BJAB0715_03083.
- [Dihydrolipoyllysine-residue succinyltransferase] S-glutaryldihydrolipoyllysine => Enzyme N6-(dihydrolipoyl)lysine + Glutaryl-CoA. Glutaryl-CoA + Enzyme N6-(dihydrolipoyl)lysine <=> CoA + [Dihydrolipoyllysine-residue succinyltransferase] S-glutaryldihydrolipoyllysine (R02571, EC 2.3.1.61). Catalysed by 2-oxoglutarate dehydrogenase E2 component (dihydrolipoamide succinyltransferase): BJAB0715_03082.
- [Dihydrolipoyllysine-residue succinyltransferase] S-succinyldihydrolipoyllysine => Succinyl-CoA + Enzyme N6-(dihydrolipoyl)lysine. Succinyl-CoA + Enzyme N6-(dihydrolipoyl)lysine <=> CoA + [Dihydrolipoyllysine-residue succinyltransferase] S-succinyldihydrolipoyllysine (R02570, EC 2.3.1.61). Catalysed by 2-oxoglutarate dehydrogenase E2 component (dihydrolipoamide succinyltransferase): BJAB0715_03082.

Other genes on the map:
- BJAB0715_01762: Glycine cleavage system H protein (lipoate-binding) [K02437]

Modules complete in this genome:
- Pyruvate oxidation, pyruvate => acetyl-CoA (M00307)
- Lipoic acid biosynthesis, plants and bacteria, octanoyl-ACP => dihydrolipoyl-E2/H (M00881)
